Cardiolipin Biosynthesis CL(17:0/18:1(11Z)/17:0/18:1(11Z)) (SMP0672731)

Organism: Aeromonas media WS
Category: Metabolite Pathway / Metabolic
Propagated by homology from SMP0631140

Description
Phospholipids are membrane components in E. coli. The major phospholipids of E. coli are phosphatidylethanolamine, phosphatidylglycerol, and cardiolipin. All phospholipids contain sn-glycerol-3-phosphate esterified with fatty acids at the sn-1 and sn-2 positions. The reaction starts from a glycerone phosphate (dihydroxyacetone phosphate) produced in glycolysis. The glycerone phosphate is transformed into an sn-glycerol 3-phosphate (glycerol 3 phosphate) by NADPH-driven glycerol-3-phosphate dehydrogenase. sn-Glycerol 3-phosphate is transformed to a 1-acyl-sn-glycerol 3-phosphate (lysophosphatidic acid). This can be achieved by an sn-glycerol-3-phosphate acyltransferase that interacts either with a long-chain acyl-CoA or with an acyl-[acp]. The 1-acyl-sn-glycerol 3-phosphate is transformed into a 1,2-diacyl-sn-glycerol 3-phosphate (phosphatidic acid) through a 1-acylglycerol-3-phosphate O-acyltransferase. This compound is then converted into a CPD-diacylglycerol through a CTP phosphatidate cytididyltransferase. CPD-diacylglycerol can be transformed either into an L-1-phosphatidylserine or an L-1-phosphatidylglycerol-phosphate through a phosphatidylserine synthase or a phosphatidylglycerophosphate synthase, respectively. The L-1-phosphatidylserine transforms into L-1-phosphatidylethanolamine through a phosphatidylserine decarboxylase. On the other hand, L-1-phosphatidylglycerol-phosphate gets transformed into an L-1-phosphatidyl-glycerol through a phosphatidylglycerophosphatase. These 2 products combine to produce a cardiolipin and an ethanolamine. The L-1 phosphatidyl-glycerol can also interact with cardiolipin synthase resulting in a glycerol and a cardiolipin.